NP_bin_55_pep (JianfengLiu1/Biohydrogen_GEMs_iMeta): Tyrosine, Tryptophan, and Phenylalanine Metabolism
Organism: an organism or community that the file does not name
16 reactions and 8 genes.
The model file names no subsystems; reactions are grouped by the subsystem or pathway that their identifiers have in BiGG, VMH, KEGG or MetaCyc, so a group may be only a fragment of its pathway.

1. Chorismate synthase, EC 4.2.3.5
   5-O-(1-Carboxyvinyl)-3-phosphoshikimate → Chorismate + Phosphate  (cytosol)
   Rhea 21020, 21021; KEGG R01714; MetaNetX MNXR96709

2. Chorismate mutase, EC 5.4.99.5
   Chorismate → Prephenate  (cytosol)
   Genes: NP_bin_55_GM000245
   Rhea 13897, 13898; KEGG R01715; MetaNetX MNXR96708

3. Prephenate dehydratase, EC 4.2.1.51, 4.2.1.91
   H+ + Prephenate → CO2 + H2O + Phenylpyruvate  (cytosol)
   Genes: NP_bin_55_GM000245
   Rhea 21648, 21649; KEGG R01373; MetaNetX MNXR126086

4. Phenylalanine transaminase, EC 2.6.1.1, 2.6.1.5, 2.6.1.57, 2.6.1.9
   2-Oxoglutarate + L-Phenylalanine ⇌ L-Glutamate + Phenylpyruvate  (cytosol)
   Genes: NP_bin_55_GM000937
   Rhea 25152, 25153; KEGG R00694; MetaNetX MNXR126234

5. Tyrosine transaminase, EC 2.6.1.1, 2.6.1.5, 2.6.1.57, 2.6.1.9
   2-Oxoglutarate + L-Tyrosine ⇌ 3-(4-Hydroxyphenyl)pyruvate + L-Glutamate  (cytosol)
   Genes: NP_bin_55_GM000937
   Rhea 15093, 15094; KEGG R00734; MetaNetX MNXR105000

6. Prephenate dehydrogenase  NADP, EC 1.3.1.13
   Nicotinamide adenine dinucleotide phosphate + Prephenate → 3-(4-Hydroxyphenyl)pyruvate + CO2 + Nicotinamide adenine dinucleotide phosphate - reduced  (cytosol)
   Rhea http://identifiers.org/rhea/21640,http://identifiers.org/rhea/21641,http://identifiers.org/rhea/21642,http://identifiers.org/rhea/21643

7. 3-deoxy-D-arabino-heptulosonate 7-phosphate synthetase, EC 2.5.1.54
   D-Erythrose 4-phosphate + H2O + Phosphoenolpyruvate → 2-Dehydro-3-deoxy-D-arabino-heptonate 7-phosphate + Phosphate  (cytosol)
   Genes: NP_bin_55_GM000031
   Rhea 14717, 14718; KEGG R01826; MetaNetX MNXR97218

8. 3-dehydroquinate synthase, EC 4.2.3.4
   2-Dehydro-3-deoxy-D-arabino-heptonate 7-phosphate → 3-Dehydroquinate + Phosphate  (cytosol)
   Rhea 21968, 21969; KEGG R03083; MetaNetX MNXR97447

9. 3-dehydroquinate dehydratase, irreversible, EC 4.2.1.10
   3-Dehydroquinate → 3-Dehydroshikimate + H2O  (cytosol)
   Genes: NP_bin_55_GM000352 or NP_bin_55_GM001401
   Rhea 21096, 21097; KEGG R03084; MetaNetX MNXR97449

10. Shikimate dehydrogenase, EC 1.1.1.25, 1.1.1.282
   3-Dehydroshikimate + H+ + Nicotinamide adenine dinucleotide phosphate - reduced ⇌ Nicotinamide adenine dinucleotide phosphate + Shikimate  (cytosol)
   Genes: NP_bin_55_GM001017
   Rhea 17737, 17738; KEGG R02413; MetaNetX MNXR104378

11. Anthranilate phosphoribosyltransferase, EC 2.4.2.18
   Anthranilate + 5-Phospho-alpha-D-ribose 1-diphosphate → N-(5-Phospho-D-ribosyl)anthranilate + Diphosphate  (cytosol)
   Rhea http://identifiers.org/rhea/11768,http://identifiers.org/rhea/11769,http://identifiers.org/rhea/11770,http://identifiers.org/rhea/11771

12. Phosphoribosylanthranilate isomerase (irreversible), EC 5.3.1.24
   N-(5-Phospho-D-ribosyl)anthranilate → 1-(2-Carboxyphenylamino)-1-deoxy-D-ribulose 5-phosphate  (cytosol)
   Rhea http://identifiers.org/rhea/21540,http://identifiers.org/rhea/21541,http://identifiers.org/rhea/21542,http://identifiers.org/rhea/21543

13. Indole-3-glycerol-phosphate synthase, EC 4.1.1.48
   1-(2-Carboxyphenylamino)-1-deoxy-D-ribulose 5-phosphate + H+ → C'-(3-Indolyl)-glycerol 3-phosphate + CO2 + H2O  (cytosol)
   Rhea http://identifiers.org/rhea/23476,http://identifiers.org/rhea/23477,http://identifiers.org/rhea/23478,http://identifiers.org/rhea/23479

14. Tryptophan synthase (indoleglycerol phosphate), EC 4.1.2.8, 4.2.1.20
   C'-(3-Indolyl)-glycerol 3-phosphate → Glyceraldehyde 3-phosphate + Indole  (cytosol)
   Rhea http://identifiers.org/rhea/14081,http://identifiers.org/rhea/14082,http://identifiers.org/rhea/14083,http://identifiers.org/rhea/14084

15. Tryptophanase (L-tryptophan), EC 4.1.99.1
   H2O + L-Tryptophan ⇌ Indole + Ammonium + Pyruvate  (cytosol)
   Genes: NP_bin_55_GM000965
   Rhea 19553, 19554; KEGG R00673; MetaNetX MNXR104941

16. Tryptophan synthase (indole), EC 4.2.1.122, 4.2.1.20
   Indole + L-Serine → H2O + L-Tryptophan  (cytosol)
   Genes: NP_bin_55_GM000936
   Rhea 26434, 26435; KEGG R00674; MetaNetX MNXR104946

Genes: NP_bin_55_GM000245, NP_bin_55_GM000031, NP_bin_55_GM000352, NP_bin_55_GM001401, NP_bin_55_GM000937, NP_bin_55_GM001017, NP_bin_55_GM000965, NP_bin_55_GM000936